Fructose and mannose metabolism in Isosphaera pallida (strain ATCC 43644 / DSM 9630 / IS1B)
Subsystem of Path2Models BMID000000140640, a genome-scale metabolic model of Isosphaera pallida (strain ATCC 43644 / DSM 9630 / IS1B). It holds 15 reactions and 26 genes.
The model assigns no subsystems; reactions are grouped by the KEGG pathway of their KEGG reaction, so a group may be only a fragment of its pathway. Arrows are two-way because the pipeline did not curate directions.

- H(+) + D-fructofuranose 1,6-bisphosphate(4-) + ADP <-> ATP + beta-D-fructofuranose 6-phosphate(2-) in the intracellular. ATP:D-fructose-6-phosphate 1-phosphotransferase (EC 2.7.1.11), encoded by Isop_1077 or Isop_2970 or Isop_3208 or Isop_3233 or Isop_1121 or MetaCyc_GI5T_1090_MONOMER or MetaCyc_GI5T_2633_MONOMER or MetaCyc_GI5T_3257_MONOMER or MetaCyc_GI5T_3014_MONOMER.
- H2O + D-fructofuranose 1,6-bisphosphate(4-) <-> beta-D-fructofuranose 6-phosphate(2-) + phosphate in the intracellular. D-Fructose-1,6-bisphosphate 1-phosphohydrolase (EC 3.1.3.11), encoded by Isop_1121 or Isop_1077 or Isop_2970 or Isop_3208 or Isop_3233 or MetaCyc_GI5T_1135_MONOMER.
- beta-D-fructofuranose 6-phosphate(2-) <-> D-mannopyranose 6-phosphate(2-) in the intracellular. D-mannose-6-phosphate aldose-ketose-isomerase (EC 5.3.1.8), encoded by Isop_3272 or MetaCyc_GI5T_3324_MONOMER.
- alpha-D-mannose 1-phosphate(2-) <-> D-mannopyranose 6-phosphate(2-) in the intracellular. D-mannose 6-phosphate 1,6-phosphomutase (EC 5.4.2.8), encoded by Isop_0011 or Isop_0085 or MetaCyc_GI5T_85_MONOMER.
- H(+) + D-fructofuranose 1,6-bisphosphate(4-) + phosphate <-> diphosphate(3-) + beta-D-fructofuranose 6-phosphate(2-) in the intracellular. diphosphate:D-fructose-6-phosphate 1-phosphotransferase (EC 2.7.1.90), encoded by Isop_1077 or Isop_1121 or Isop_2970 or Isop_3208 or Isop_3233 or MetaCyc_GI5T_3282_MONOMER.
- H(+) + GTP + alpha-D-mannose 1-phosphate(2-) <-> diphosphate(3-) + GDP-alpha-D-mannose in the intracellular. GTP:alpha-D-mannose-1-phosphate guanylyltransferase (EC 2.7.7.13), encoded by Isop_0381 or MetaCyc_GI5T_388_MONOMER.
- H2O + GDP-4-dehydro-6-deoxy-alpha-D-mannose(2-) <-> GDP-alpha-D-mannose in the intracellular. GDP-mannose 4,6-hydro-lyase (GDP-4-dehydro-6-deoxy-D-mannose-forming) (EC 4.2.1.47), encoded by Isop_3044 or MetaCyc_GI5T_3093_MONOMER.
- H(+) + GDP-alpha-D-mannose + phosphate <-> H(+) + GDP(2-) + alpha-D-mannose 1-phosphate(2-) in the intracellular. GDP:D-mannose-1-phosphate guanylyltransferase (EC 2.7.7.22), encoded by Isop_0381.
- alpha-D-glucose <-> beta-D-fructofuranose in the intracellular. alpha-D-Glucose aldose-ketose-isomerase (EC 5.3.1.5), encoded by Isop_1510.
- H(+) + GDP-4-dehydro-6-deoxy-alpha-D-mannose(2-) + NADPH <-> GDP-beta-L-fucose(2-) + NADP(+) in the intracellular. GDP-L-fucose:NADP+ 4-oxidoreductase (3,5-epimerizing) (EC 1.1.1.271), encoded by Isop_0915.
- H(+) + L-rhamnulose 1-phosphate(2-) + ADP <-> L-rhamnulose + ATP in the intracellular. ATP:L-rhamnulose 1-phosphotransferase (EC 2.7.1.5), encoded by Isop_3440.
- H(+) + D-fructofuranose 1,6-bisphosphate(4-) + ADP <-> ATP + D-fructofuranose 1-phosphate(2-) in the intracellular. ATP:D-fructose-1-phosphate 6-phosphotransferase (EC 2.7.1.56), encoded by MetaCyc_GI5T_1090_MONOMER or MetaCyc_GI5T_2633_MONOMER or MetaCyc_GI5T_3257_MONOMER.
- D-fructofuranose 1,6-bisphosphate(4-) <-> D-glyceraldehyde 3-phosphate + glycerone phosphate in the intracellular. D-fructose-1,6-bisphosphate D-glyceraldehyde-3-phosphate-lyase (glycerone-phosphate-forming) (EC 4.1.2.13), no gene assigned.
- glycerone phosphate <-> D-glyceraldehyde 3-phosphate in the intracellular. D-glyceraldehyde-3-phosphate aldose-ketose-isomerase (EC 5.3.1.1), encoded by Isop_1881 or MetaCyc_GI5T_1911_MONOMER.
- (S)-lactaldehyde + glycerone phosphate <-> L-fuculose 1-phosphate(2-) in the intracellular. L-Fuculose-1-phosphate lactaldehyde-lyase (EC 4.1.2.17), encoded by Isop_1633.